Transport, Outer Membrane Porin in an organism or community that the file does not name
Subsystem of 1056_or_mb1_mdr_rdr_dp_mb2_lib_bz_fix (JorgeAEP/JorgeEspejel_MasterThesis), a genome-scale metabolic model of an organism or community that the file does not name. It holds 117 reactions and 6 genes.
The model file names no subsystems; reactions are grouped by the subsystem or pathway that their identifiers have in BiGG, VMH, KEGG or MetaCyc, so a group may be only a fragment of its pathway.

1. 3AMP transport via diffusion (extracellular to periplasm) (3AMPtex)
   3 AMP [extracellular space] ⇌ 3 AMP [periplasm]
   MetaNetX MNXR94857

2. 3CMP transport via diffusion (extracellular to periplasm) (3CMPtex)
   3 CMP [extracellular space] ⇌ 3 CMP [periplasm]
   MetaNetX MNXR94861

3. 4 hydroxyphenylacetate transport via diffusion extracellular to periplasm (4hoxpactex)
   4 Hydroxyphenylacetic acid C8H8O3 [extracellular space] ⇌ 4 Hydroxyphenylacetic acid C8H8O3 [periplasm]
   Rhea 33175, 33176; MetaNetX MNXR137954

4. N-Acetyl-D-glucosamine transport via diffusion (extracellular to periplasm) (ACGAtex)
   N-Acetyl-D-glucosamine [extracellular space] ⇌ N-Acetyl-D-glucosamine [periplasm]
   MetaNetX MNXR95252

5. Cisaconitat transport via diffusion extracellular to periplasm (ACONCtex)
   Cis-Aconitate [extracellular space] ⇌ Cis-Aconitate [periplasm]
   MetaNetX MNXR95381

6. Acetate transport via diffusion (extracellular to periplasm) (ACtex)
   Acetate [extracellular space] ⇌ Acetate [periplasm]
   Genes: LGNGDG_02093 or LGNGDG_04692
   Rhea 27814, 27815; MetaNetX MNXR95431

7. Adenine transport via diffusion (extracellular to periplasm) (ADEtex)
   Adenine [extracellular space] ⇌ Adenine [periplasm]
   MetaNetX MNXR95445

8. AEP transport via diffusion extracellular to periplasm (AEPtex)
   2-Aminoethylphosphonate [extracellular space] ⇌ 2-Aminoethylphosphonate [periplasm]
   MetaNetX MNXR95499

9. Agmatine transport via diffusion (extracellular to periplasm) (AGMtex)
   Agmatine [extracellular space] ⇌ Agmatine [periplasm]
   MetaNetX MNXR95556

10. L-alanine transport via diffusion (extracellular to periplasm) (ALAtex)
   L-Alanine [extracellular space] ⇌ L-Alanine [periplasm]
   MetaNetX MNXR95706

11. Allantoin transport via diffusion (extracellular to periplasm) (ALLTNtex)
   Allantoin [extracellular space] ⇌ Allantoin [periplasm]
   MetaNetX MNXR95771

12. GlcNAc-anhMurNAc transport via diffusion (extracellular to periplasm) (ANHGMtex)
   N-Acetyl-D-glucosamine(anhydrous)N-Acetylmuramic acid [extracellular space] ⇌ N-Acetyl-D-glucosamine(anhydrous)N-Acetylmuramic acid [periplasm]
   MetaNetX MNXR95839

13. L-arabinose transport via diffusion (extracellular to periplasm) (ARBtex)
   L-Arabinose [extracellular space] ⇌ L-Arabinose [periplasm]
   MetaNetX MNXR95913

14. L-asparagine transport via diffusion (extracellular to periplasm) (ASNtex)
   L-Asparagine [extracellular space] ⇌ L-Asparagine [periplasm]
   MetaNetX MNXR96069

15. Butanesulfonate transport via diffusion (extracellular to periplasm) (BUTSO3tex)
   Butanesulfonate [extracellular space] ⇌ Butanesulfonate [periplasm]
   Genes: LGNGDG_02093 or LGNGDG_04692
   MetaNetX MNXR96351

16. Butyrate transport via diffusion (extracellular to periplasm) (BUTtex)
   Butyrate (n-C4:0) [extracellular space] ⇌ Butyrate (n-C4:0) [periplasm]
   Genes: LGNGDG_02093 or LGNGDG_04692
   MetaNetX MNXR96352

17. Calcium (Ca+2) transport via diffusion (extracellular to periplasm) (CA2tex), EC 3.6.3.8
   Calcium [extracellular space] ⇌ Calcium [periplasm]
   Genes: LGNGDG_02093 or LGNGDG_04692
   Rhea 29671, 29672; MetaNetX MNXR96436

18. Cadmium (Cd+2) transport via diffusion (extracellular to periplasm) (CD2tex)
   Cadmium [extracellular space] ⇌ Cadmium [periplasm]
   Genes: LGNGDG_02093 or LGNGDG_04692
   Rhea 28707, 28708; MetaNetX MNXR96499

19. Chitobiose transport via diffusion (extracellular to periplasm) (CHTBStex)
   N,N'-diacetylchitobiose [extracellular space] ⇌ N,N'-diacetylchitobiose [periplasm]
   MetaNetX MNXR138171

20. Cellobiose transport transport via diffusion extracellular to periplasm (CLBtex)
   Cellobiose [extracellular space] ⇌ Cellobiose [periplasm]
   MetaNetX MNXR96760

21. Chloride (Cl-1) transport via diffusion (extracellular to periplasm) (CLtex)
   Chloride [extracellular space] ⇌ Chloride [periplasm]
   Genes: LGNGDG_02093 or LGNGDG_04692
   Rhea 29823, 29824; MetaNetX MNXR96797

22. Chloramphenicol transport via diffusion (extracellular to periplasm) (CMtex)
   Chloramphenicol [extracellular space] ⇌ Chloramphenicol [periplasm]
   Rhea 35287, 35288; MetaNetX MNXR96808

23. CO2 transport via diffusion (extracellular to periplasm) (CO2tex)
   CO2 [extracellular space] ⇌ CO2 [periplasm]
   Genes: LGNGDG_02093 or LGNGDG_04692 (can also be spontaneous)
   MetaNetX MNXR96810

24. Cobalt (Co+2) transport via diffusion (extracellular to periplasm) (COBALT2tex)
   Co2+ [extracellular space] ⇌ Co2+ [periplasm]
   Genes: LGNGDG_02093 or LGNGDG_04692
   Rhea 28578, 28579; MetaNetX MNXR96821

25. L-carnitine transport via diffusion (extracellular to periplasm) (CRNtex)
   L-Carnitine [extracellular space] ⇌ L-Carnitine [periplasm]
   Rhea 34959, 34960; MetaNetX MNXR96906

26. Copper (Cu+2) transport via diffusion (extracellular to periplasm) (CU2tex)
   Copper [extracellular space] ⇌ Copper [periplasm]
   Genes: LGNGDG_02093 or LGNGDG_04692
   Rhea 28703, 28704; MetaNetX MNXR96951

27. Cyanide transport via diffusion (extracellular to periplasm) (CYANtex)
   Hydrogen cyanide [extracellular space] ⇌ Hydrogen cyanide [periplasm]
   MetaNetX MNXR96957

28. Cyanate transport via diffusion (extracellular to periplasm) (CYNTtex)
   Cyanate [extracellular space] ⇌ Cyanate [periplasm]
   MetaNetX MNXR96963

29. L-cysteine transport via diffusion (extracellular to periplasm) (CYStex)
   L-Cysteine [extracellular space] ⇌ L-Cysteine [periplasm]
   Rhea 29655, 29656; MetaNetX MNXR97029

30. Cytidine transport via diffusion (extracellular to periplasm) (CYTDtex)
   Cytidine [extracellular space] ⇌ Cytidine [periplasm]
   MetaNetX MNXR97043

31. Decanoate transport via diffusion (extracellular to periplasm) (DCAtex)
   Decanoate (n-C10:0) [extracellular space] ⇌ Decanoate (n-C10:0) [periplasm]
   MetaNetX MNXR97181

32. Dimethyl sulfoxide transport via diffusion (extracellular to periplasm) (DMSOtex)
   Dimethyl sulfoxide [extracellular space] ⇌ Dimethyl sulfoxide [periplasm]
   Rhea 29699, 29700; MetaNetX MNXR97533

33. Dimethyl sulfide transport via diffusion (extracellular to periplasm) (DMStex)
   Dimethyl sulfide [extracellular space] ⇌ Dimethyl sulfide [periplasm]
   MetaNetX MNXR97534

34. Doxorubicin transport via diffusion (extracellular to periplasm) (DOXRBCNtex)
   Doxorubicin [extracellular space] ⇌ Doxorubicin [periplasm]
   Rhea 35079, 35080; MetaNetX MNXR97760

35. Ethanesulfonate transport via diffusion (extracellular to periplasm) (ETHSO3tex)
   Ethanesulfonate [extracellular space] ⇌ Ethanesulfonate [periplasm]
   Genes: LGNGDG_02093 or LGNGDG_04692
   MetaNetX MNXR97978

36. Ethanol transport via diffusion (extracellular to periplasm) (ETOHtex)
   Ethanol [extracellular space] ⇌ Ethanol [periplasm]
   Genes: LGNGDG_02093 or LGNGDG_04692
   Rhea 35267, 35268; MetaNetX MNXR97980

37. Iron (II) transport via diffusion (extracellular to periplasm) (FE2tex)
   Fe2+ [extracellular space] ⇌ Fe2+ [periplasm]
   Genes: LGNGDG_02093 or LGNGDG_02549 or LGNGDG_04692
   Rhea 28486, 28487; MetaNetX MNXR99505

38. Iron (III) transport via diffusion (extracellular to periplasm) (FE3tex)
   Iron (Fe3+) [extracellular space] ⇌ Iron (Fe3+) [periplasm]
   Genes: LGNGDG_02093 or LGNGDG_04692
   Rhea 34971, 34972; MetaNetX MNXR99522

39. Formamide transport via diffusion extracellular to periplasm (FOAMtex)
   Formamide [extracellular space] ⇌ Formamide [periplasm]
   MetaNetX MNXR99611

40. Formate transport via diffusion (extracellular to periplasm) (FORtex)
   Formate [extracellular space] ⇌ Formate [periplasm]
   Genes: LGNGDG_02093 or LGNGDG_04692
   Rhea 29679, 29680; MetaNetX MNXR99620

41. D-fructose transport via diffusion (extracellular to periplasm) (FRUtex)
   D-Fructose [extracellular space] ⇌ D-Fructose [periplasm]
   MetaNetX MNXR99663

42. Fumarate transport via diffusion (extracellular to periplasm) (FUMtex)
   Fumarate [extracellular space] ⇌ Fumarate [periplasm]
   MetaNetX MNXR99715

43. Fusidic acid transport via diffusion (extracellular to periplasm) (FUSAtex)
   Fusidic acid [extracellular space] ⇌ Fusidic acid [periplasm]
   Rhea 35103, 35104; MetaNetX MNXR99717

44. Glycero-3-phosphocholine transport via diffusion (extracellular to periplasm) (G3PCtex)
   Sn-Glycero-3-phosphocholine [extracellular space] ⇌ Sn-Glycero-3-phosphocholine [periplasm]
   Rhea 32911, 32912; MetaNetX MNXR99874

45. Glycero-3-phospho-1-inositol transport via diffusion (extracellular to periplasm) (G3PItex)
   Sn-Glycero-3-phospho-1-inositol [extracellular space] ⇌ Sn-Glycero-3-phospho-1-inositol [periplasm]
   Rhea 32915, 32916; MetaNetX MNXR99888

46. Glycerophosphserine transport via diffusion (extracellular to periplasm) (G3PStex)
   Glycerophosphoserine [extracellular space] ⇌ Glycerophosphoserine [periplasm]
   MetaNetX MNXR99893

47. D-galacturonate transport via diffusion (extracellular to periplasm) (GALURtex)
   D-Galacturonate [extracellular space] ⇌ D-Galacturonate [periplasm]
   Genes: LGNGDG_02093 or LGNGDG_04692
   MetaNetX MNXR100021

48. D-glucuronat transport via diffusion (extracellular to periplasm) (GLCURtex)
   D-Glucuronate [extracellular space] ⇌ D-Glucuronate [periplasm]
   Genes: LGNGDG_02093 or LGNGDG_04692
   MetaNetX MNXR100235

49. L-glutamine transport via diffusion (extracellular to periplasm) (GLNtex)
   L-Glutamine [extracellular space] ⇌ L-Glutamine [periplasm]
   MetaNetX MNXR100259

50. Glycine betaine transport via diffusion (extracellular to periplasm) (GLYBtex)
   Glycine betaine [extracellular space] ⇌ Glycine betaine [periplasm]
   Rhea 28943, 28944; MetaNetX MNXR100317

51. Glycerol-2-phosphate transport via diffusion (extracellular to periplasm) (GLYC2Ptex)
   Glycerol 2-phosphate [extracellular space] ⇌ Glycerol 2-phosphate [periplasm]
   MetaNetX MNXR100319

52. Glycolate transport via diffusion (extracellular to periplasm) (GLYCLTtex)
   Glycolate [extracellular space] ⇌ Glycolate [periplasm]
   Rhea 29447, 29448; MetaNetX MNXR100333

53. Glycerol transport via diffusion (extracellular to periplasm) (GLYCtex)
   Glycerol [extracellular space] ⇌ Glycerol [periplasm]
   Genes: LGNGDG_02093 or LGNGDG_04692
   Rhea 29675, 29676; MetaNetX MNXR100343

54. Guanosine transport via diffusion (extracellular to periplasm) (GSNtex)
   Guanosine [extracellular space] ⇌ Guanosine [periplasm]
   MetaNetX MNXR100433

55. H2O transport via diffusion (extracellular to periplasm) (H2Otex)
   H2O [extracellular space] ⇌ H2O [periplasm]
   Genes: LGNGDG_02093 or LGNGDG_03549 or LGNGDG_04692 (can also be spontaneous)
   Rhea 29667, 29668; MetaNetX MNXR98641

56. H2s transport via diffusion (extracellular to periplasm) (H2Stex)
   Hydrogen sulfide [extracellular space] ⇌ Hydrogen sulfide [periplasm]
   MetaNetX MNXR100494

57. Hydrogen transport via diffusion (extracellular to periplasm) (H2tex)
   Hydrogen [extracellular space] ⇌ Hydrogen [periplasm]
   Genes: LGNGDG_02093 or LGNGDG_03365 or LGNGDG_04692
   MetaNetX MNXR100495

58. L-histidine transport via diffusion (extracellular to periplasm) (HIStex)
   L-Histidine [extracellular space] ⇌ L-Histidine [periplasm]
   MetaNetX MNXR100649

59. L-homoserine transport via diffusion (extracellular to periplasm) (HOMtex)
   L-Homoserine [extracellular space] ⇌ L-Homoserine [periplasm]
   MetaNetX MNXR100678

60. Hexanoate transport via diffusion (extracellular to periplasm) (HXAtex)
   Hexanoate (n-C6:0) [extracellular space] ⇌ Hexanoate (n-C6:0) [periplasm]
   MetaNetX MNXR100750

61. Hypoxanthine transport via diffusion (extracellular to periplasm) (HYXNtex)
   Hypoxanthine [extracellular space] ⇌ Hypoxanthine [periplasm]
   Genes: LGNGDG_02093 or LGNGDG_04692
   MetaNetX MNXR100749

62. Proton transport via diffusion (extracellular to periplasm) (Htex)
   H+ [extracellular space] ⇌ H+ [periplasm]
   Genes: LGNGDG_02093 or LGNGDG_04692
   Rhea 34979, 34980; MetaNetX MNXR100765

63. Citrate transport via diffusion extracellular to periplasm (ICITtex)
   Isocitrate [extracellular space] ⇌ Isocitrate [periplasm]
   MetaNetX MNXR100788

64. L-isoleucine transport via diffusion (extracellular to periplasm) (ILEtex)
   L-Isoleucine [extracellular space] ⇌ L-Isoleucine [periplasm]
   Genes: LGNGDG_02093 or LGNGDG_04692
   MetaNetX MNXR100824

65. Indole transport via diffusion (extracellular to periplasm) (INDOLEtex)
   Indole [extracellular space] ⇌ Indole [periplasm]
   MetaNetX MNXR100836

66. Isethionate transport via diffusion (extracellular to periplasm) (ISETACtex)
   Isethionic acid [extracellular space] ⇌ Isethionic acid [periplasm]
   Genes: LGNGDG_02093 or LGNGDG_04692
   MetaNetX MNXR100881

67. Potassium transport via diffusion (extracellular to periplasm) (Ktex)
   Potassium [extracellular space] ⇌ Potassium [periplasm]
   Genes: LGNGDG_02093 or LGNGDG_04692
   Rhea 29463, 29464; MetaNetX MNXR100950

68. L-alanyl-L-glutamate transport via diffusion (extracellular to periplasm) (LALALGLUtex)
   L-alanine-L-glutamate [extracellular space] ⇌ L-alanine-L-glutamate [periplasm]
   Rhea 35135, 35136; MetaNetX MNXR101005

69. L-leucine transport via diffusion (extracellular to periplasm) (LEUtex)
   L-Leucine [extracellular space] ⇌ L-Leucine [periplasm]
   Genes: LGNGDG_02093 or LGNGDG_04692
   MetaNetX MNXR101057

70. L-lysine transport via diffusion (extracellular to periplasm) (LYStex)
   L-Lysine [extracellular space] ⇌ L-Lysine [periplasm]
   Genes: LGNGDG_02093 or LGNGDG_04692
   MetaNetX MNXR101269

71. D-Malate transport via diffusion (extracellular to periplasm) (MALDtex)
   D-Malate [extracellular space] ⇌ D-Malate [periplasm]
   MetaNetX MNXR101341

72. D-mannose transport via diffusion (extracellular to periplasm) (MANtex)
   D-Mannose [extracellular space] ⇌ D-Mannose [periplasm]
   MetaNetX MNXR101402

73. Melibiose transport via diffusion (extracellular to periplasm) (MELIBtex)
   Melibiose [extracellular space] ⇌ Melibiose [periplasm]
   MetaNetX MNXR138589

74. Methanol transport via diffusion (extracellular to periplasm) (MEOHtex)
   Methanol [extracellular space] ⇌ Methanol [periplasm]
   Genes: LGNGDG_02093 or LGNGDG_04692 (can also be spontaneous)
   Rhea 34871, 34872; MetaNetX MNXR101464

75. Magnesium (Mg+2) transport via diffusion (extracellular to periplasm) (MG2tex)
   Magnesium [extracellular space] ⇌ Magnesium [periplasm]
   Genes: LGNGDG_00394 or LGNGDG_02093 or LGNGDG_04692
   Rhea 29827, 29828; MetaNetX MNXR101507

76. Manganese (Mn+2) transport via diffusion (extracellular to periplasm) (MNtex)
   Manganese [extracellular space] ⇌ Manganese [periplasm]
   Genes: LGNGDG_02093 or LGNGDG_04692
   Rhea 28699, 28700; MetaNetX MNXR101670

77. Molybdate transport via diffusion (extracellular to periplasm) (MOBDtex)
   Molybdate [extracellular space] ⇌ Molybdate [periplasm]
   Genes: LGNGDG_02093 or LGNGDG_04692
   Rhea 34907, 34908; MetaNetX MNXR101690

78. Methanesulfonate transport via diffusion (extracellular to periplasm) (MSO3tex)
   Methanesulfonate [extracellular space] ⇌ Methanesulfonate [periplasm]
   Genes: LGNGDG_02093 or LGNGDG_04692
   MetaNetX MNXR101742

79. Sodium transport via diffusion (extracellular to periplasm) (NAtex)
   Sodium [extracellular space] ⇌ Sodium [periplasm]
   Genes: LGNGDG_02093 or LGNGDG_04692
   Rhea 34963, 34964; MetaNetX MNXR101804

80. Ammonia transport via diffusion (extracellular to periplasm) (NH4tex)
   Ammonium [extracellular space] ⇌ Ammonium [periplasm]
   Genes: LGNGDG_02093 or LGNGDG_04692 (can also be spontaneous)
   Rhea 28747, 28748; MetaNetX MNXR101950

81. Nickel transport via diffusion (extracellular to periplasm) (NI2tex)
   Nickel [extracellular space] ⇌ Nickel [periplasm]
   Genes: LGNGDG_02093 or LGNGDG_04692
   Rhea 29831, 29832; MetaNetX MNXR101958

82. Nitrite transport via diffusion (extracellular to periplasm) (NO2tex)
   Nitrite [extracellular space] ⇌ Nitrite [periplasm]
   Genes: LGNGDG_02093 or LGNGDG_04692
   Rhea 28983, 28984; MetaNetX MNXR101912

83. Nitrate transport via diffusion (extracellular to periplasm) (NO3tex)
   Nitrate [extracellular space] ⇌ Nitrate [periplasm]
   Genes: LGNGDG_02093 or LGNGDG_04692
   Rhea 34923, 34924; MetaNetX MNXR101992

84. Oxygen transport via diffusion (extracellular to periplasm) (O2tex)
   O2 [extracellular space] ⇌ O2 [periplasm]
   Genes: none (spontaneous)
   MetaNetX MNXR102090

85. Oxaloacetate transport via diffusion extracellular to periplasm (OAAtex), EC 5.3.2.2
   Oxaloacetate [extracellular space] ⇌ Oxaloacetate [periplasm]
   MetaNetX MNXR102100

86. Octanoate transport via diffusion (extracellular to periplasm) (OCTAtex)
   Octanoate (n-C8:0) [extracellular space] ⇌ Octanoate (n-C8:0) [periplasm]
   Rhea 29759, 29760; MetaNetX MNXR99126

87. Orotate transport via diffusion (extracellular to periplasm) (OROTtex)
   Orotate [extracellular space] ⇌ Orotate [periplasm]
   MetaNetX MNXR102230

88. Phenethylacetaldehyde transport via diffusion (extracellular to periplasm) (PACALDtex)
   Phenylacetaldehyde [extracellular space] ⇌ Phenylacetaldehyde [periplasm]
   MetaNetX MNXR102312

89. Phosphate transport via diffusion (extracellular to periplasm) (PItex)
   Phosphate [extracellular space] ⇌ Phosphate [periplasm]
   Genes: LGNGDG_02093 or LGNGDG_04692
   Rhea 32823, 32824; MetaNetX MNXR102871

90. Propionate transport via diffusion (PPAtex)
   Propionate (n-C3:0) [extracellular space] ⇌ Propionate (n-C3:0) [periplasm]
   Genes: LGNGDG_02093 or LGNGDG_04692
   MetaNetX MNXR103094

91. L-Prolinylglycine transport via diffusion (extracellular to periplasm) (PROGLYtex)
   L-Prolinylglycine [extracellular space] ⇌ L-Prolinylglycine [periplasm]
   MetaNetX MNXR103191

92. L-proline transport via diffusion (extracellular to periplasm) (PROtex)
   L-Proline [extracellular space] ⇌ L-Proline [periplasm]
   MetaNetX MNXR103213

93. Putrescine transport via diffusion (extracellular to periplasm) (PTRCtex)
   Putrescine [extracellular space] ⇌ Putrescine [periplasm]
   MetaNetX MNXR103339

94. Pyruvate transport via diffusion (extracellular to periplasm) (PYRtex)
   Pyruvate [extracellular space] ⇌ Pyruvate [periplasm]
   Genes: LGNGDG_02093 or LGNGDG_04692
   MetaNetX MNXR103384

95. Ribose transport via diffusion (extracellular to periplasm) (RIBtex)
   D-Ribose [extracellular space] ⇌ D-Ribose [periplasm]
   MetaNetX MNXR104036

96. Salmochelin SX via diffusion extracellular to periplasm (SALCHSXtex)
   Salmochelin-SX [extracellular space] ⇌ Salmochelin-SX [periplasm]
   MetaNetX MNXR104262

97. Selenate transport via diffusion (extracellular to periplasm) (SELtex)
   Selenate [extracellular space] ⇌ Selenate [periplasm]
   Rhea 34887, 34888; MetaNetX MNXR104327

98. Shikimate transport via diffusion (extracellular to periplasm) (SKMtex)
   Shikimate [extracellular space] ⇌ Shikimate [periplasm]
   MetaNetX MNXR104394

99. Selenite transport via diffusion (extracellular to periplasm) (SLNTtex)
   Selenite [extracellular space] ⇌ Selenite [periplasm]
   Rhea 34891, 34892; MetaNetX MNXR104325

100. Sulfite transport via diffusion (extracellular to periplasm) (SO3tex)
   Sulfite [extracellular space] ⇌ Sulfite [periplasm]
   Genes: LGNGDG_02093 or LGNGDG_04692
   MetaNetX MNXR104460

101. Sulfate transport via diffusion (extracellular to periplasm) (SO4tex)
   Sulfate [extracellular space] ⇌ Sulfate [periplasm]
   Genes: LGNGDG_02093 or LGNGDG_04692
   Rhea 34983, 34984; MetaNetX MNXR104469

102. Spermidine transport via diffusion (extracellular to periplasm) (SPMDtex)
   Spermidine [extracellular space] ⇌ Spermidine [periplasm]
   Rhea 35039, 35040; MetaNetX MNXR104495

103. Succinate transport via diffusion (extracellular to periplasm) (SUCCtex)
   Succinate [extracellular space] ⇌ Succinate [periplasm]
   MetaNetX MNXR104619

104. Sucrose transport transport via diffusion (extracellular to periplasm) (SUCRtex)
   Sucrose [extracellular space] ⇌ Sucrose [periplasm]
   MetaNetX MNXR104641

105. Sulfoaceate transport via diffusion (extracellular to periplasm) (SULFACtex)
   Sulfoacetate [extracellular space] ⇌ Sulfoacetate [periplasm]
   Genes: LGNGDG_02093 or LGNGDG_04692
   MetaNetX MNXR104646

106. Taurine transport via diffusion (extracellular to periplasm) (TAURtex)
   Taurine [extracellular space] ⇌ Taurine [periplasm]
   Genes: LGNGDG_02093 or LGNGDG_04692
   MetaNetX MNXR104733

107. Thiocyanate transport via diffusion (extracellular to periplasm) (TCYNTtex)
   Thiocyanate [extracellular space] ⇌ Thiocyanate [periplasm]
   MetaNetX MNXR104749

108. Tetrathionate transport via diffusion extracellular to periplasm (TETtex)
   Tetrathionate [extracellular space] ⇌ Tetrathionate [periplasm]
   MetaNetX MNXR104796

109. Trehalose transport via diffusion (extracellular to periplasm) (TREtex)
   Trehalose [extracellular space] ⇌ Trehalose [periplasm]
   Rhea 17629, 17630; MetaNetX MNXR104933

110. Thiosulfate transport via diffusion (extracellular to periplasm) (TSULtex)
   Thiosulfate [extracellular space] ⇌ Thiosulfate [periplasm]
   Genes: LGNGDG_02093 or LGNGDG_04692
   Rhea 32807, 32808; MetaNetX MNXR104966

111. Tetracycline transport via diffusion (extracellular to periplasm) (TTRCYCtex)
   Tetracycline [extracellular space] ⇌ Tetracycline [periplasm]
   Rhea 35239, 35240; MetaNetX MNXR104976

112. Uric acid transport (URATEtex)
   Urate [extracellular space] ⇌ Urate [periplasm]

113. Uracil transport via diffusion (extracellular to periplasm) (URAtex)
   Uracil [extracellular space] ⇌ Uracil [periplasm]
   Rhea 27318, 27319; MetaNetX MNXR105147

114. L-valine transport via diffusion (extracellular to periplasm) (VALtex)
   L-Valine [extracellular space] ⇌ L-Valine [periplasm]
   Genes: LGNGDG_02093 or LGNGDG_04692
   Rhea 29703, 29704; MetaNetX MNXR105190

115. L-xylulose transport via diffusion (extracellular to periplasm) (XYLUtex)
   L-Xylulose [extracellular space] ⇌ L-Xylulose [periplasm]
   MetaNetX MNXR138931

116. D-xylose transport via diffusion (extracellular to periplasm) (XYLtex)
   D-Xylose [extracellular space] ⇌ D-Xylose [periplasm]
   MetaNetX MNXR105270

117. Zinc (Zn+2) transport via diffusion (extracellular to periplasm) (Zn2tex)
   Zinc [extracellular space] ⇌ Zinc [periplasm]
   Genes: LGNGDG_02093 or LGNGDG_04692
   Rhea 29351, 29352; MetaNetX MNXR105280